Lipopolysaccharide biosynthesis in Arabidopsis thaliana
Subsystem of iRS1597 (DanniD3/REI601M_lokaverkefni), a genome-scale metabolic model of Arabidopsis thaliana. It holds 7 reactions and 4 genes.
The model file names no subsystems; reactions are grouped by the subsystem or pathway that their identifiers have in BiGG, VMH, KEGG or MetaCyc, so a group may be only a fragment of its pathway.

reaction | equation | compartment | EC | gene rule | PMID
R03254[c]: 2-Dehydro-3-deoxy-D-octonate-8-phosphate | H2O + Phosphoenolpyruvate + D-Arabinose 5-phosphate -> Orthophosphate + 3-Deoxy-D-manno-octulosonate 8-phosphate | cytoplasm | - | ATKDSA2 [AT1G16340] | -
R03350[c]: 3-Deoxy-D-manno-octulosonate-8-phosphate 8-phosphohydrolase | H2O + 3-Deoxy-D-manno-octulosonate 8-phosphate -> Orthophosphate + 3-Deoxy-D-manno-octulosonate | cytoplasm | - | - | -
R03351[c]: CTP:3-deoxy-D-manno-octulosonate cytidylyltransferase | CTP + 3-Deoxy-D-manno-octulosonate -> Diphosphate + CMP-3-deoxy-D-manno-octulosonate | cytoplasm | - | CKS [AT1G53000] | -
R04658[c]: 3-deoxy-D-manno-octulosonic acid transferase | CMP-3-deoxy-D-manno-octulosonate + 2,3,2'3'-Tetrakis(3-hydroxytetradecanoyl)-D-glucosaminyl-1,6-beta-D- -> H+ + CMP + 3-Deoxy-D-manno-octulosonyl-lipid IV(A) | cytoplasm | - | KDTA [AT5G03770] | -
R04567[c]: (R)-3-Hydroxytetradecanoly-[acyl-carrier-protein]:UDP-N-acetyl-glucosamine 3-O-(3-hydroxytetradecanoyl)transferase | (3R)-3-Hydroxytetradecanoyl-[acyl-carrier protein] + UDP-N-acetyl-D-glucosamine -> Acyl-carrier protein + UDP-3-O-(3-hydroxytetradecanoyl)-N-acetylglucosamine | cytoplasm | - | - | -
R05074[c]: 3-deoxy-D-manno-octulosonic acid transferase | H+ + CMP + Di[3-deoxy-D-manno-octulosonyl]-lipid IV(A) -> CMP-3-deoxy-D-manno-octulosonate + 3-Deoxy-D-manno-octulosonyl-lipid IV(A) | cytoplasm | - | KDTA [AT5G03770] | -
R05644[c]: D-glycero-D-manno-hepose 1-phosphate adenyltransferase | ATP + D-glycero-D-manno-Heptose 1-phosphate <-> Diphosphate + ADP-D-glycero-D-manno-heptose | cytoplasm | - | AT2G31580 | -

Genes: ATKDSA2, CKS, KDTA, AT2G31580